Galactose metabolism in an organism or community that the file does not name
Subsystem of bin3.fa_assembly.RAST.mdl (vicru93/Community-scale-metabolic-modelling-in-AD), a genome-scale metabolic model of an organism or community that the file does not name. It holds 5 reactions and 10 genes.
The model file names no subsystems; reactions are grouped by the subsystem or pathway that their identifiers have in BiGG, VMH, KEGG or MetaCyc, so a group may be only a fragment of its pathway.

reaction | equation | compartment | EC | gene rule | PMID
rxn00214_c0: UDPglucose 4-epimerase | UDP-glucose <=> UDP-galactose | cytosol | 5.1.3.2 | bin3.fa_assembly.RAST.CDS.504 and bin3.fa_assembly.RAST.CDS.1432 and bin3.fa_assembly.RAST.CDS.1432_mRNA and bin3.fa_assembly.RAST.CDS.504_mRNA | -
rxn00701_c0: UDPglucose:alpha-D-galactose-1-phosphate uridylyltransferase | UDP-glucose + D-Galactose 1-phosphate <=> UDP-galactose + Glucose-1-phosphate | cytosol | 2.7.7.12 | bin3.fa_assembly.RAST.CDS.840 and bin3.fa_assembly.RAST.CDS.840_mRNA and bin3.fa_assembly.RAST.CDS.1031 and bin3.fa_assembly.RAST.CDS.1031_mRNA | -
rxn00808_c0: ATP:D-galactose 1-phosphotransferase | ATP + Galactose => ADP + H+ + D-Galactose 1-phosphate | cytosol | 2.7.1.6 | bin3.fa_assembly.RAST.CDS.989 and bin3.fa_assembly.RAST.CDS.989_mRNA | -
rxn00355_c0: UTP:alpha-D-galactose-1-phosphate uridylyltransferase | UTP + D-Galactose 1-phosphate => PPi + UDP-galactose | cytosol | 2.7.7.10 | bin3.fa_assembly.RAST.CDS.840 and bin3.fa_assembly.RAST.CDS.840_mRNA and bin3.fa_assembly.RAST.CDS.1031 and bin3.fa_assembly.RAST.CDS.1031_mRNA | -
rxn15121_c0: ATP:D-galactose 1-phosphotransferase | ATP + alpha-D-Galactose <=> ADP + H+ + D-Galactose 1-phosphate | cytosol | 2.7.1.6 | bin3.fa_assembly.RAST.CDS.989 and bin3.fa_assembly.RAST.CDS.989_mRNA | -

Genes: bin3.fa_assembly.RAST.CDS.504, bin3.fa_assembly.RAST.CDS.1432, bin3.fa_assembly.RAST.CDS.1432_mRNA, bin3.fa_assembly.RAST.CDS.504_mRNA, bin3.fa_assembly.RAST.CDS.840, bin3.fa_assembly.RAST.CDS.840_mRNA, bin3.fa_assembly.RAST.CDS.1031, bin3.fa_assembly.RAST.CDS.1031_mRNA, bin3.fa_assembly.RAST.CDS.989, bin3.fa_assembly.RAST.CDS.989_mRNA